Pathway: Nitrogen metabolism - Clostridium beijerinckii ATCC 35702
KEGG pathway cbz00910
Organism: Clostridium beijerinckii ATCC 35702 (Prokaryotes > Bacteria > Clostridia > Clostridium)
The steps and any description are KEGG's general ones. This genome's genes are matched to them by orthology.
Class: Metabolism > Energy metabolism

The biological process of the nitrogen cycle is a complex interplay among different microorganisms catalyzing different reactions, where nitrogen is found in various oxidation states ranging from +5 in nitrate to -3 in ammonia. The core nitrogen cycle involves four reduction pathways and two oxidation pathways. Nitrogen fixation is the process of reducing atmospheric molecular nitrogen to ammonia, a biologically useful reduced form incorporated into amino acids and other vital compounds. The ability of fixing atmospheric nitrogen by the nitrogenase enzyme complex is present in restricted prokaryotes (diazotrophs). The other reduction pathways are assimilatory nitrate reduction and dissimilatory nitrate reduction both for conversion to ammonia, and denitrification. Denitrification is a respiration in which nitrate or nitrite is reduced as a terminal electron acceptor under low oxygen or anoxic conditions, producing gaseous nitrogen compounds (N2, NO and N2O) to the atmosphere. The two oxidation pathways are nitrification and anaerobic ammonium oxidation (anammox). Nitrification is the oxidation of ammonia (NH3) with oxygen into nitrite followed by the oxidation of nitrite into nitrate. The first step is performed by ammonia-oxidizing microorganisms (e.g., Nitrosomonas and Nitrosococcus) and the second step by nitrite-oxidizing microorganisms (e.g., Nitrobacter). Anammox is a biochemical process of oxidizing ammonium (NH4+) into dinitrogen gas (N2) using nitrite as an electron acceptor. It occurs in the anammoxosome, a membrane bound compartment inside the cytoplasm, of anammox bacteria (e.g., Planctomycetes).

Reactions:
  Nitrogen => Ammonia. 16 ATP + Nitrogen + 8 Reduced ferredoxin + 8 H+ + 16 H2O <=> 16 Orthophosphate + 16 ADP + 8 Oxidized ferredoxin + 2 Ammonia + Hydrogen (R05185, EC 1.18.6.1). Catalysed by nitrogenase molybdenum-iron protein alpha chain: Cbs_0612, Cbs_0620, Cbs_0631, Cbs_2002; nitrogenase iron protein NifH: Cbs_0623, Cbs_1999; nitrogenase molybdenum-iron protein beta chain: Cbs_0613, Cbs_0621, Cbs_0632, Cbs_2003.
  Nitrite => Ammonia. Ammonia + 2 H2O + 6 Oxidized ferredoxin <=> Nitrite + 6 Reduced ferredoxin + 6 H+ (R00790, EC 1.7.7.1). Catalysed by ferredoxin-nitrite reductase: Cbs_0832, Cbs_3024.
  Carbamoyl phosphate => Carbamate. ATP + Carbamate <=> ADP + Carbamoyl phosphate (R01395, EC 2.7.2.2). Catalysed by carbamate kinase: Cbs_1969.
  Ammonia => L-Glutamine. ATP + L-Glutamate + Ammonia <=> ADP + Orthophosphate + L-Glutamine (R00253, EC 6.3.1.2). Catalysed by glutamine synthetase: Cbs_0444, Cbs_4206.
  L-Glutamate <=> Ammonia. L-Glutamate + NADP+ + H2O <=> 2-Oxoglutarate + Ammonia + NADPH + H+ (R00248, EC 1.4.1.13). Catalysed by glutamate synthase (NADPH) large chain: Cbs_4204; glutamate synthase (NADPH) small chain: Cbs_0662, Cbs_1466, Cbs_1830, Cbs_2183, Cbs_4203.
  L-Glutamine => L-Glutamate. 2 L-Glutamate + NADP+ <=> L-Glutamine + 2-Oxoglutarate + NADPH + H+ (R00114, EC 1.4.1.13). Catalysed by glutamate synthase (NADPH) large chain: Cbs_4204; glutamate synthase (NADPH) small chain: Cbs_0662, Cbs_1466, Cbs_1830, Cbs_2183, Cbs_4203.
  CO2 => HCO3-. HCO3- + H+ <=> CO2 + H2O (R10092, EC 4.2.1.1). Catalysed by carbonic anhydrase: Cbs_4425.
  Hydroxylamine => Ammonia. Ammonia + NAD+ + H2O <=> Hydroxylamine + NADH + H+ (R00143, EC 1.7.99.1). Catalysed by hydroxylamine reductase: Cbs_0786, Cbs_1434, Cbs_2276, Cbs_2280, Cbs_2284, Cbs_3014.
  2-Nitropropane => Nitrite. Ethylnitronate + Oxygen + Reduced FMN <=> Acetaldehyde + Nitrite + FMN + H2O (R00025, EC 1.13.12.16). Catalysed by nitronate monooxygenase: Cbs_0472.

Modules complete in this genome:
  Nitrogen fixation, nitrogen => ammonia (M00175)
